One subsystem of AGORA2 Acinetobacter baumannii Ab11111, a genome-scale metabolic model of Acinetobacter baumannii Ab11111, version 2.01: 4 reactions and 6 genes.

- 2,5-Dioxopentanoate + Water + Nicotinamide adenine dinucleotide phosphate ⇌ 2-Oxoglutarate + 2 proton + Nicotinamide adenine dinucleotide phosphate - reduced in the cytosol. 2,5-dioxopentanoate:NADP+ 5-oxidoreductase (EC 1.2.1.3, 1.2.1.26), encoded by W9G_RS13430 or W9G_RS16440 or W9G_RS13725.
- D-ribulose 5-phosphate(2-) ⇌ D-Arabinose 5-phosphate in the cytosol. arabinose-5-phosphate isomerase (EC 5.3.1.13), encoded by W9G_RS16925.
- L-Ribulose 5-phosphate ⇌ L-Xylulose 5-phosphate in the cytosol. L-ribulose-5-phosphate 3-epimerase (EC 5.1.3.22, 5.-.-.-), encoded by 1168588.3.3220_38.peg.
- D-Xylonate → 2-Dehydro-3-deoxy-D-xylonate + Water in the cytosol. D-Xylonate hydro-lyase (EC 4.2.1.82), encoded by W9G_RS13730.

Subsystem: Pentose and glucuronate interconversions